One subsystem of Generic genome-scale metabolic model of Homo sapiens (vttresearch/Comp2GPR), a genome-scale metabolic model of Homo sapiens: 30 reactions and 5 genes.
The model file names no subsystems; reactions are grouped by the subsystem or pathway that their identifiers have in BiGG, VMH, KEGG or MetaCyc, so a group may be only a fragment of its pathway.

reaction | equation | compartment | EC | gene rule | PMID
fatty-acid synthase system (acetyl-[ACP]) | acetyl-[ACP] + H+ + malonyl-[ACP] => [ACP] + acetoacetyl-[ACP] + CO2 | cytosol | 2.3.1.85, 2.3.1.179 | OXSM or FASN | 11750882, 4452359, 6137188, 7567999, 7834997, 8962082
(3R)-3-hydroxybutanoyl-[acyl-carrier protein]:NADP+ oxidoreductase | acetoacetyl-[ACP] + H+ + NADPH => (R)-3-hydroxybutanoyl-[ACP] + NADP+ | cytosol | 2.3.1.85, 2.3.1.86, 1.1.1.100 | FASN | 11750882, 4452359, 6137188, 7567999, 7834997, 8962082
(3R)-3-hydroxybutanoyl-[acyl-carrier-protein] hydro-lyase | (R)-3-hydroxybutanoyl-[ACP] => but-2-enoyl-[ACP] + H2O | cytosol | 2.3.1.85, 4.2.1.59 | FASN | 6137188, 8962082
butyryl-[acp]:NADP+ trans-2-oxidoreductase | but-2-enoyl-[ACP] + H+ + NADPH => butyryl-[ACP] + NADP+ | cytosol | 2.3.1.85, 1.3.1.39 | PECR or MECR or FASN | -
fatty-acid synthase system (butyryl-[ACP]) | butyryl-[ACP] + H+ + malonyl-[ACP] => [ACP] + 3-oxohexanoyl-[ACP] + CO2 | cytosol | 2.3.1.85, 2.3.1.41, 2.3.1.179 | OXSM or FASN | 11750882, 4452359, 6137188, 7567999, 7834997, 8962082
(3R)-3-hydroxyhexanoyl-[acyl-carrier-protein]:NADP+ oxidoreductase | 3-oxohexanoyl-[ACP] + H+ + NADPH => D-3-hydroxyhexanoyl-[ACP] + NADP+ | cytosol | 2.3.1.85, 2.3.1.86, 1.1.1.100 | FASN | 11750882, 4452359, 6137188, 7567999, 7834997, 8962082
(3R)-3-hydroxybutanoyl-[acyl-carrier-protein] hydro-lyase | D-3-hydroxyhexanoyl-[ACP] => (2E)-hexenoyl-[ACP] + H2O | cytosol | 2.3.1.85, 4.2.1.59 | FASN | 7567999
hexanoyl-[acp]:NADP+ trans-2-oxidoreductase | (2E)-hexenoyl-[ACP] + H+ + NADPH => hexanoyl-[ACP] + NADP+ | cytosol | 2.3.1.85, 1.3.1.39 | FASN | 7567999
fatty-acid synthase system (hexanoyl-[ACP]) | H+ + hexanoyl-[ACP] + malonyl-[ACP] => [ACP] + 3-oxooctanoyl-[ACP] + CO2 | cytosol | 2.3.1.85, 2.3.1.41, 2.3.1.179 | OXSM or FASN | 11750882, 4452359, 6137188, 7567999, 7834997, 8962082
(3R)-3-hydroxyoctanoyl-[acyl-carrier-protein]:NADP+ oxidoreductase | 3-oxooctanoyl-[ACP] + H+ + NADPH => (R)-3-hydroxyoctanoyl-[ACP] + NADP+ | cytosol | 2.3.1.85, 2.3.1.86, 1.1.1.100 | FASN | 11750882, 4452359, 6137188, 7567999, 7834997, 8962082
(3R)-3-hydroxyoctanoyl-[acyl-carrier-protein] hydro-lyase | (R)-3-hydroxyoctanoyl-[ACP] => (2E)-octenoyl-[ACP] + H2O | cytosol | 2.3.1.85, 4.2.1.59 | FASN | 7567999
octanoyl-[acp]:NADP+ trans-2-oxidoreductase | (2E)-octenoyl-[ACP] + H+ + NADPH => NADP+ + octanoyl-[ACP] | cytosol | 2.3.1.85, 1.3.1.39 | FASN | 7567999
fatty-acid synthase system (malonyl-[ACP]) | H+ + malonyl-[ACP] + octanoyl-[ACP] => [ACP] + 3-oxodecanoyl-[ACP] + CO2 | cytosol | 2.3.1.85, 2.3.1.41, 2.3.1.179 | OXSM or FASN | 11750882, 4452359, 6137188, 7567999, 7834997, 8962082
(3R)-3-hydroxydecanoyl-[acyl-carrier-protein]:NADP+ oxidoreductase | 3-oxodecanoyl-[ACP] + H+ + NADPH => (R)-3-hydroxydecanoyl-[ACP] + NADP+ | cytosol | 2.3.1.85, 2.3.1.86, 1.1.1.100 | FASN | 11750882, 4452359, 6137188, 7567999, 7834997, 8962082
(3R)-3-hydroxydecanoyl-[acyl-carrier-protein] hydro-lyase | (R)-3-hydroxydecanoyl-[ACP] => (2E)-decenoyl-[ACP] + H2O | cytosol | 2.3.1.85, 4.2.1.59 | FASN | 7567999
decanoyl-[acp]:NADP+ trans-2-oxidoreductase | (2E)-decenoyl-[ACP] + H+ + NADPH => decanoyl-[ACP] + NADP+ | cytosol | 2.3.1.85, 1.3.1.39 | FASN | 7567999
fatty-acid synthase system (decanoyl-[ACP]) | decanoyl-[ACP] + H+ + malonyl-[ACP] => [ACP] + 3-oxododecanoyl-[ACP] + CO2 | cytosol | 2.3.1.85, 2.3.1.41, 2.3.1.179 | OXSM or FASN | 11750882, 4452359, 6137188, 7567999, 7834997, 8962082
(3R)-3-hydroxydodecanoyl-[acyl-carrier-protein]:NADP+ oxidoreductase | 3-oxododecanoyl-[ACP] + H+ + NADPH => D-3-hydroxydodecanoyl-[ACP] + NADP+ | cytosol | 2.3.1.85, 2.3.1.86, 1.1.1.100 | FASN | 11750882, 4452359, 6137188, 7567999, 7834997, 8962082
(3R)-3-hydroxydodecanoyl-[acyl-carrier-protein] hydro-lyase | D-3-hydroxydodecanoyl-[ACP] => (2E)-dodecenoyl-[ACP] + H2O | cytosol | 2.3.1.85, 4.2.1.59 | FASN | 7567999
dodecanoyl-[acp]:NADP+ trans-2-oxidoreductase | (2E)-dodecenoyl-[ACP] + H+ + NADPH => dodecanoyl-[ACP] + NADP+ | cytosol | 2.3.1.85, 1.3.1.39 | FASN | 7567999
dodecanoyl-[acyl-carrier-protein] hydrolase | dodecanoyl-[ACP] + H2O => [ACP] + H+ + lauric acid | cytosol | 3.1.2.14, 3.1.2.21 | OLAH or FASN | -
fatty-acid synthase system (dodecanoyl-[ACP]) | dodecanoyl-[ACP] + H+ + malonyl-[ACP] => [ACP] + 3-oxotetradecanoyl-[ACP] + CO2 | cytosol | 2.3.1.85, 2.3.1.41, 2.3.1.179 | OXSM or FASN | 11750882, 4452359, 6137188, 7567999, 7834997, 8962082
(3R)-3-hydroxytetradecanoyl-[acyl-carrier-protein]:NADP+ oxidoreductase | 3-oxotetradecanoyl-[ACP] + H+ + NADPH <=> HMA + NADP+ | cytosol | 2.3.1.85, 2.3.1.86, 1.1.1.100 | FASN | 11750882, 4452359, 6137188, 7567999, 7834997, 8962082
(3R)-3-hydroxytetradecanoyl-[acyl-carrier-protein] hydro-lyase | HMA => (2E)-tetradecenoyl-[ACP] + H2O | cytosol | 2.3.1.85, 4.2.1.59 | FASN | 7567999
tetradecanoyl-[acp]:NADP+ trans-2-oxidoreductase | (2E)-tetradecenoyl-[ACP] + H+ + NADPH => NADP+ + tetradecanoyl-[ACP] | cytosol | 2.3.1.85, 1.3.1.39 | FASN | 7567999
tetradecanoyl-[acyl-carrier protein] hydrolase | H2O + tetradecanoyl-[ACP] => [ACP] + H+ + myristic acid | cytosol | 3.1.2.14, 2.3.1.85 | OLAH or FASN | -
fatty-acid synthase system (malonyl-[ACP]) | H+ + malonyl-[ACP] + tetradecanoyl-[ACP] => [ACP] + 3-oxohexadecanoyl-[ACP] + CO2 | cytosol | 2.3.1.85, 2.3.1.41, 2.3.1.179 | OXSM or FASN | 11750882, 4452359, 6137188, 7567999, 7834997, 8962082
(3R)-3-hydroxypalmitoyl-[acyl-carrier-protein]:NADP+ oxidoreductase | 3-oxohexadecanoyl-[ACP] + H+ + NADPH => (R)-3-hydroxypalmitoyl-[ACP] + NADP+ | cytosol | 2.3.1.85, 2.3.1.86, 1.1.1.100 | FASN | 11750882, 4452359, 6137188, 7567999, 7834997, 8962082
(3R)-3-hydroxypalmitoyl-[acyl-carrier-protein] hydro-lyase | (R)-3-hydroxypalmitoyl-[ACP] => (2E)-hexadecenoyl-[ACP] + H2O | cytosol | 2.3.1.85, 4.2.1.59 | FASN | 7567999
hexadecanoyl-[acp]:NADP+ trans-2-oxidoreductase | (2E)-hexadecenoyl-[ACP] + H+ + NADPH => hexadecanoyl-[ACP] + NADP+ | cytosol | 2.3.1.85, 1.3.1.39 | FASN | 7567999

Genes: OXSM, FASN, PECR, MECR, OLAH

Subsystem: Fatty acid biosynthesis